One subsystem of SRR9220228.asm1 (Gibbons-Lab/2021_microbiome_course_data), a genome-scale metabolic model of an organism or community that the file does not name: 9 reactions and 1 gene.
The model file names no subsystems; reactions are grouped by the subsystem or pathway that their identifiers have in BiGG, VMH, KEGG or MetaCyc, so a group may be only a fragment of its pathway.

- H+ + NADH + O2 + P-methyltoluene => 4-methylbenzyl alcohol + H2O + NAD+ in the cytosol. Toluene monooxygenase  pWW0 (EC 1.14.13.-), no gene assigned. KEGG R05288; MetaNetX MNXR103354.
- 4-methylbenzyl alcohol + NAD+ => P-methylbenzaldehyde + H+ + NADH in the cytosol. Benzyl alcohol dehydrogenase (EC 1.1.1.21, 1.1.1.90), no gene assigned. KEGG R05282; MetaNetX MNXR95030.
- P-methylbenzaldehyde + H2O + NAD+ => 2 H+ + NADH + P-toluate in the cytosol. Benzaldehyde dehydrogenase (EC 1.2.1.28, 1.2.1.3, 1.2.1.7), no gene assigned. MetaNetX MNXR95031.
- H+ + NADH + O2 + P-toluate => Cis-1,2-Dihydroxy-4-methylcyclohexa-3,5-diene-1-carboxylate + NAD+ in the cytosol. Benzoate 1 2 dioxygenase (EC 1.14.12.-, 1.14.12.10), no gene assigned. KEGG R05290; MetaNetX MNXR103333.
- Cis-1,2-Dihydroxy-4-methylcyclohexa-3,5-diene-1-carboxylate + NAD+ => 4-Methylcatechol + CO2 + NADH in the cytosol. 1 2 dihydrodihydroxybenzoate dehydrogenase (EC 1.3.1.67), no gene assigned. Rhea 24228, 24229; KEGG R05292; MetaNetX MNXR97355.
- 4-Methylcatechol + O2 => H+ + 2-Hydroxy-5-methyl-cis,cis-muconic semialdehyde in the cytosol. Catechol 2 3 dioxygenase (EC 1.13.11.2), no gene assigned. KEGG R05295; MetaNetX MNXR95032.
- H2O + 2-Hydroxy-5-methyl-cis,cis-muconic semialdehyde => 2-Hydroxy-cis-hex-2,4-dienoate + Formate + H+ in the cytosol. 2 hydroxymuconic semi aldehyde  p xylene (EC 3.7.1.9), no gene assigned. KEGG R05865; MetaNetX MNXR138520.
- 2-Hydroxy-cis-hex-2,4-dienoate + H2O => 4-Hydroxy-2-oxohexanoic acid in the cytosol. 2 oxopent 4 enoate hydratase p xylene (EC 4.2.1.132, 4.2.1.80), no gene assigned. KEGG R05864; MetaNetX MNXR138673.
- 4-Hydroxy-2-oxohexanoic acid => Propanal + Pyruvate in the cytosol. 4-hydroxy-2-oxopentanoate aldolase(p-xylene) (EC 4.1.2.n4, 4.1.3.39, 4.1.3.43), encoded by k141_454_15. KEGG R05298; MetaNetX MNXR100680.

Subsystem: Aromatic Compounds Degradation, Toluene Pathway